AGORA2 Escherichia coli P0305260 11: Drug metabolism (part 1 of 2)
Organism: Escherichia coli P0305260 11
185 reactions and 4 genes.

1. 1-hydroxy S-ibuprofen beta-glucuronidase (1HIBUP_S_GLCAASE)
   1-hydroxy S-ibuprofen-glucuronide + Water -> 1-hydroxy S-ibuprofen + D-glucuronate + proton  (cytosol)
   Genes: 1116085.3.1715_56.peg

2. 1-OH-midazolam-glucuronide beta-glucuronidase (1HMDGLUC_GLCAASE)
   1-OH-midazolam-glucuronide + Water -> 1-OH-midazolam + D-glucuronate  (cytosol)
   Genes: 1116085.3.1715_56.peg

3. 2-hydroxy-atorvastatin-acyl-glucuronide beta-glucuronidase (2HATVACIDGLUC_GLCAASE)
   2-hydroxy-atorvastatin-acyl-glucuronide + Water -> 2-hydroxy-atorvastatin-acid / ortho-hydroxy-atorvastatin acid + D-glucuronate + proton  (cytosol)
   Genes: 1116085.3.1715_56.peg

4. 2-hydroxy-atorvastatin-lactone-glucuronide beta-glucuronidase (2HATVLACGLUC_GLCAASE)
   2-hydroxy-atorvastatin-lactone-glucuronide + Water -> 2-hydroxy-atorvastatin-lactone / ortho-hydroxy-atorvastatin lactone + D-glucuronate  (cytosol)
   Genes: 1116085.3.1715_56.peg

5. 2-hydroxy-S-ibuprofen beta-glucuronidase (2HIBUP_S_GLCAASE)
   2-hydroxy S-ibuprofen-glucuronide + Water -> 2-hydroxy-S-ibuprofen + D-glucuronate + proton  (cytosol)
   Genes: 1116085.3.1715_56.peg

6. 2-Hydroxy Carbamazepine Glucuronide beta-glucuronidase (2OH_CBZ_GLC_GLCAASE)
   2-Hydroxy Carbamazepine Glucuronide + Water -> 2-Hydroxycarbamazepine + D-glucuronate  (cytosol)
   Genes: 1116085.3.1715_56.peg

7. 2-Hydroxymetronidazole Glucuronide beta-glucuronidase (2OH_MTZ_GLC_GLCAASE)
   2-Hydroxymetronidazole Glucuronide + Water -> 2-Hydroxymetronidazole + D-glucuronate  (cytosol)
   Genes: 1116085.3.1715_56.peg

8. 3-hydroxy S-ibuprofen beta-glucuronidase (3HIBUP_S_GLCAASE)
   3-hydroxy S-ibuprofen-glucuronide + Water -> 3-hydroxy S-ibuprofen + D-glucuronate + proton  (cytosol)
   Genes: 1116085.3.1715_56.peg

9. 3-Hydroxy Carbamazepine Glucuronide beta-glucuronidase (3OH_CBZ_GLC_GLCAASE)
   3-Hydroxy Carbamazepine Glucuronide + Water -> 3-Hydroxycarbamazepine + D-glucuronate  (cytosol)
   Genes: 1116085.3.1715_56.peg

10. 3-Hydroxydesloratadine Glucuronide beta-glucuronidase (3OH_DLOR_GLC_GLCAASE)
   3-Hydroxydesloratadine Glucuronide + Water -> 3-Hydroxydesloratadine + D-glucuronate  (cytosol)
   Genes: 1116085.3.1715_56.peg

11. 3-Hydroxy N-Desethylamiodarone Glucuronide (3-Hydroxy_MDEA_Glc) (M15) beta-glucuronidase (3OH_MDEA_GLC_GLCAASE)
   3-Hydroxy N-Desethylamiodarone Glucuronide (3-Hydroxy_MDEA_Glc) (M15) + Water -> 3-Hydroxy N-Desethylamiodarone (3-Hydroxy_MDEA) (M8) + D-glucuronate  (cytosol)
   Genes: 1116085.3.1715_56.peg

12. 3-Hydroxymorphinan O-Glucuronide beta-glucuronidase (3OH_MXN_GLC_GLCAASE)
   3-Hydroxymorphinan O-Glucuronide + Water -> 3-Hydroxymorphinan + D-glucuronate  (cytosol)
   Genes: 1116085.3.1715_56.peg

13. 4-Dehydroxytempol 1-O-Glucuronide beta-glucuronidase (4DH_TPNO_1GLC_GLCAASE)
   4-Dehydroxytempol 1-O-Glucuronide + Water -> 4-Dehydroxytempol + D-glucuronate + proton  (cytosol)
   Genes: 1116085.3.1715_56.peg

14. 4-OH-midazolam-glucuronide beta-glucuronidase (4HMDGLUC_GLCAASE)
   4-OH-midazolam-glucuronide + Water -> 4-OH-midazolam + D-glucuronate  (cytosol)
   Genes: 1116085.3.1715_56.peg

15. 4-Hydroxydiclofenac Glucuronide beta-glucuronidase (4OH_DCF_GLC_GLCAASE)
   4-Hydroxydiclofenac Glucuronide + Water -> 4-Hydroxydiclofenac + D-glucuronate + proton  (cytosol)
   Genes: 1116085.3.1715_56.peg

16. 4-Hydroxybenzyl Ketoprofen Glucuronide beta-glucuronidase (4OH_KP_GLC_GLCAASE)
   4-Hydroxybenzyl Ketoprofen Glucuronide + Water -> 4-Hydroxybenzyl Ketoprofen + D-glucuronate + proton  (cytosol)
   Genes: 1116085.3.1715_56.peg

17. 4-Hydroxy Levamisole Glucuronide beta-glucuronidase (4OH_LEVOLE_GLC_GLCAASE)
   4-Hydroxy Levamisole Glucuronide + Water -> 4-Hydroxy Levamisole (M1) + D-glucuronate  (cytosol)
   Genes: 1116085.3.1715_56.peg

18. 4-Hydroxymethamphetamine Glucuronide beta-glucuronidase (4OH_METH_GLC_GLCAASE)
   4-Hydroxymethamphetamine Glucuronide + Water -> 4-Hydroxymethamphetamine + D-glucuronate + proton  (cytosol)
   Genes: 1116085.3.1715_56.peg

19. 4-Hydroxypropranolol Glucuronide beta-glucuronidase (4OH_PROPL_GLC_GLCAASE)
   4-Hydroxypropranolol Glucuronide + Water -> 4-Hydroxypropanolol + D-glucuronate  (cytosol)
   Genes: 1116085.3.1715_56.peg

20. 4-Hydroxy Triazolam Glucuronide beta-glucuronidase (4OH_TRZ_GLC_GLCAASE)
   4-Hydroxy Triazolam Glucuronide + Water -> 4-Hydroxytriazolam + D-glucuronate  (cytosol)
   Genes: 1116085.3.1715_56.peg

21. 4-Hydroxyvoriconazole Glucuronide beta-glucuronidase (4OH_VCZ_GLC_GLCAASE)
   4-Hydroxyvoriconazole Glucuronide + Water -> 4-Hydroxyvoriconazole + D-glucuronate + proton  (cytosol)
   Genes: 1116085.3.1715_56.peg

22. Dihydrouracil Dehydrogenase (NADP) (5,6-dihydro-fluorouracil) (56DFURADH)
   5,6-Dihydro-5-fluorouracil + Nicotinamide adenine dinucleotide phosphate <-> 5-Fluorouracil + proton + Nicotinamide adenine dinucleotide phosphate - reduced  (cytosol)
   Genes: 1116085.3.2301_36.peg

23. 5-hydroxy-fluvastatin-glucuronide beta-glucuronidase (5OHFVSGLU_GLCAASE)
   5-hydroxy-fluvastatin-glucuronide + Water -> 5-hydroxy-fluvastatin + D-glucuronate  (cytosol)
   Genes: 1116085.3.1715_56.peg

24. 5-Hydroxy-Sulfapyridine-O-Glucuronide beta-glucuronidase (5OH_SULFP_GLC_GLCAASE)
   5-Hydroxy-Sulfapyridine-O-Glucuronide + Water -> 5-Hydroxy-Sulfapyridine + D-glucuronate + proton  (cytosol)
   Genes: 1116085.3.1715_56.peg

25. 6-beta-OH-gliclazide-glucuronide beta-glucuronidase (6BHGLZGLC_GLCAASE)
   6-beta-OH-gliclazide-glucuronide + Water -> 6-beta-OH-gliclazide + D-glucuronate  (cytosol)
   Genes: 1116085.3.1715_56.peg

26. 6-hydroxy-fluvastatin-glucuronide beta-glucuronidase (6OHFVSGLU_GLCAASE)
   6-hydroxy-fluvastatin-glucuronide + Water -> 6-hydroxy-fluvastatin + D-glucuronate  (cytosol)
   Genes: 1116085.3.1715_56.peg

27. 7-beta-OH-gliclazide beta-glucuronidase (7BHGLZ_GLCAASE)
   7-beta-OH-gliclazide-glucuronide + Water -> 7-beta-OH-gliclazide + D-glucuronate  (cytosol)
   Genes: 1116085.3.1715_56.peg

28. 7-hydroxy-Efavirenz Glucuronide beta-glucuronidase (7OH_EFV_GLC_GLCAASE)
   7-hydroxy-Efavirenz Glucuronide + Water -> 7-hydroxy-Efavirenz + D-glucuronate + proton  (cytosol)
   Genes: 1116085.3.1715_56.peg

29. 8 14-Dihydroxyefavirenz Glucuronide beta-glucuronidase (814DIOH_EFV_GLC_GLCAASE)
   8,14-Dihydroxyefavirenz Glucuronide + Water -> 8,14-Dihydroxyefavirenz + D-glucuronate + proton  (cytosol)
   Genes: 1116085.3.1715_56.peg

30. 8-hydroxy-Efavirenz Glucuronide beta-glucuronidase (8OH_EFV_GLC_GLCAASE)
   8-hydroxy-Efavirenz Glucuronide + Water -> 8-hydroxy-Efavirenz + D-glucuronate + proton  (cytosol)
   Genes: 1116085.3.1715_56.peg

31. 5-aminosalicylic acid acetylation (AC5ASAc)
   5-Aminosalicylic Acid (Mesalamine) + Acetyl-CoA -> N-Acetyl-5-Aminosalicylic Acid + Coenzyme A  (cytosol)
   Genes: 1116085.3.1562_48.peg

32. Acetaminophen glucuronide beta-glucuronidase (ACMPGLU_GLCAASE)
   Acetaminophen glucuronide + Water -> acetaminophen/ paracetamol + D-glucuronate  (cytosol)
   Genes: 1116085.3.1715_56.peg

33. Acetaminophen Glucuronide beta-glucuronidase (ACMP_GLC_GLCAASE)
   Acetaminophen Glucuronide + Water -> acetaminophen/ paracetamol + D-glucuronate  (cytosol)
   Genes: 1116085.3.1715_56.peg

34. Acetyl 4-Aminobenzoylglycine Glucuronide beta-glucuronidase (AC_AMN_B_GLY_GLC_GLCAASE)
   Acetyl 4-Aminobenzoylglycine Glucuronide + Water -> Acetyl 4-Aminobenzoylglycine + D-glucuronate  (cytosol)
   Genes: 1116085.3.1715_56.peg

35. Glycerone Phosphate Phosphohydrolase (Fostamatinib), periplasmatic (ALKP_R788epp)
   O2 [periplasm] + R788 (Fostamatinib) [periplasm] -> Carbon dioxide [periplasm] + proton [cytosol] + hydrogenphosphate [cytosol] + R406 [periplasm]

36. 4-Hydroxyalprazolam Glucuronide beta-glucuronidase (ALPZ_4OH_GLC_GLCAASE)
   4-Hydroxyalprazolam Glucuronide + Water -> 4-Hydroxyalprazolam + D-glucuronate  (cytosol)
   Genes: 1116085.3.1715_56.peg

37. Alpha-Hydroxyalprazolam Glucuronide beta-glucuronidase (ALPZ_AOH_GLC_GLCAASE)
   Alpha-Hydroxyalprazolam Glucuronide + Water -> Alpha-Hydroxyalprazolam + D-glucuronate  (cytosol)
   Genes: 1116085.3.1715_56.peg

38. Desmethylalfentanil Glucuronide (AM14 Glucuronide) beta-glucuronidase (AM14_GLC_GLCAASE)
   Desmethylalfentanil Glucuronide (AM14 Glucuronide) + Water -> Desmethylalfentanil (AM14) + D-glucuronate + proton  (cytosol)
   Genes: 1116085.3.1715_56.peg

39. AM1c-glucuronide (cyclosporine) beta-glucuronidase (AM1CGLC_GLCAASE)
   AM1c-glucuronide (cyclosporine) + Water -> AM1c (cyclosporine) + D-glucuronate  (cytosol)
   Genes: 1116085.3.1715_56.peg

40. N-(4-Hydroxyphenyl)Propanamide Glucuronide (AM5 Glucuronide) beta-glucuronidase (AM5_GLC_GLCAASE)
   N-(4-Hydroxyphenyl)Propanamide Glucuronide (AM5 Glucuronide) + Water -> N-(4-Hydroxyphenyl)Propanamide (AM5) + D-glucuronate + proton  (cytosol)
   Genes: 1116085.3.1715_56.peg

41. Desmethylnoralfentanil Glucuronide (AM6 Glucuronide) beta-glucuronidase (AM6_GLC_GLCAASE)
   Desmethylnoralfentanil Glucuronide (AM6 Glucuronide) + Water -> Desmethylnoralfentanil (AM6) + D-glucuronate + proton  (cytosol)
   Genes: 1116085.3.1715_56.peg

42. Carboxylamiodarone Glucuronide (M19) beta-glucuronidase (AMIO_C_GLC_GLCAASE)
   Carboxylamiodarone Glucuronide (M19) + Water -> Carboxylamiodarone (M12) + D-glucuronate + proton  (cytosol)
   Genes: 1116085.3.1715_56.peg

43. Amiodarone Glucuronide (M16) beta-glucuronidase (AMIO_GLC_GLCAASE)
   Amiodarone Glucuronide (M16) + Water -> Amiodarone + D-glucuronate + proton  (cytosol)
   Genes: 1116085.3.1715_56.peg

44. Amantadine M6 Glucuronide beta-glucuronidase (AMNTD_M6_GLC_GLCAASE)
   Amantadine M6 Glucuronide + Water -> Oxidation Product Of M3 M6 + D-glucuronate  (cytosol)
   Genes: 1116085.3.1715_56.peg

45. 4-Aminobenzoylglycine Glucuronide beta-glucuronidase (AMN_B_GLY_GLC_GLCAASE)
   4-Aminobenzoylglycine Glucuronide + Water -> 4-Aminobenzoylglycine + D-glucuronate  (cytosol)
   Genes: 1116085.3.1715_56.peg

46. atorvastatin-acyl-glucuronide / G2 beta-glucuronidase (ATVACYLGLUC_GLCAASE)
   atorvastatin-acyl-glucuronide / G2 -> atorvastatin-lactone + D-glucuronate  (cytosol)
   Genes: 1116085.3.1715_56.peg

47. atorvastatin-ether-glucuronide -G1 beta-glucuronidase (ATVETHGLUC_GLCAASE)
   atorvastatin-ether-glucuronide -G1 + 2 Water -> atorvastatin-acid + 2 D-glucuronate  (cytosol)
   Genes: 1116085.3.1715_56.peg

48. atorvastatin-lactone-ether-glucuronide / G3 beta-glucuronidase (ATVLACGLUC_GLCAASE)
   atorvastatin-lactone-ether-glucuronide / G3 + Water -> atorvastatin-lactone + D-glucuronate  (cytosol)
   Genes: 1116085.3.1715_56.peg

49. Bis-(P-Hydroxy-Phenyl)-Pyridyl-2-Methane Glucuronide beta-glucuronidase (BHPM_GLC_GLCAASE)
   Bis-(P-Hydroxy-Phenyl)-Pyridyl-2-Methane Glucuronide + Water -> (Bis-(P-Hydroxyphenyl)-Pyridyl-2-Methane + D-glucuronate + proton  (cytosol)
   Genes: 1116085.3.1715_56.peg

50. BILR M10 beta-glucuronidase (BILR_M10_GLCAASE)
   BILR M10 + Water -> BILR 355 + D-glucuronate + proton  (cytosol)
   Genes: 1116085.3.1715_56.peg

51. BILR M12 beta-glucuronidase (BILR_M12_GLCAASE)
   BILR M12 + Water -> BILR M7 + D-glucuronate + proton  (cytosol)
   Genes: 1116085.3.1715_56.peg

52. BILR M15 beta-glucuronidase (BILR_M15_GLCAASE)
   BILR M15 + Water -> BILR M14 + D-glucuronate + proton  (cytosol)
   Genes: 1116085.3.1715_56.peg

53. BILR M16 beta-glucuronidase (BILR_M16_GLCAASE)
   BILR M16 + Water -> BILR 355 + D-glucuronate + proton  (cytosol)
   Genes: 1116085.3.1715_56.peg

54. Bosentan Glucuronide beta-glucuronidase (BSN_GLC_GLCAASE)
   Bosentan Glucuronide + Water -> Bosentan + D-glucuronate + proton  (cytosol)
   Genes: 1116085.3.1715_56.peg

55. Benzoic Acid Glucuronide beta-glucuronidase (BZ_GLC_GLCAASE)
   Benzoic Acid Glucuronide + Water -> benzoate + D-glucuronate + proton  (cytosol)
   Genes: 1116085.3.1715_56.peg

56. Chloramphenicol Microbiota nitroreduction, periplasmatic (CAP_NRepp)
   Chloramphenicol [periplasm] + proton [cytosol] + Nicotinamide adenine dinucleotide phosphate - reduced [cytosol] <-> Water [cytosol] + Nicotinamide adenine dinucleotide phosphate [cytosol] + Nitrosochloramphenicol [periplasm]

57. S-carboxy ibuprofen beta-glucuronidase (CARIBUP_S_GLCAASE)
   S-carboxy ibuprofen glucuronide + Water -> S-carboxy ibuprofen + D-glucuronate + proton  (cytosol)
   Genes: 1116085.3.1715_56.peg

58. Carbamazepine Glucuronide beta-glucuronidase (CBZ_GLC_GLCAASE)
   Carbamazepine Glucuronide + Water -> Carbamazepine + D-glucuronate  (cytosol)
   Genes: 1116085.3.1715_56.peg

59. Cytochrome Cbb3 oxidase (Ubiquinol), periplasmatic (CCOuqpp)
   4 proton [cytosol] + 0.5 O2 [cytosol] + Ubiquinol-8 [cytosol] -> Water [cytosol] + 4 proton [periplasm] + Ubiquinone-8 [cytosol]

60. CD6168 Glucuronide beta-glucuronidase (CD6168_GLC_GLCAASE)
   CD6168 Glucuronide + Water -> CD6168 + D-glucuronate + 2 proton  (cytosol)
   Genes: 1116085.3.1715_56.peg

61. Chloramphenicol 3-Glucuronide beta-glucuronidase (CHLPHNCL_GLC_GLCAASE)
   Chloramphenicol 3-Glucuronide + Water -> Chloramphenicol + D-glucuronate  (cytosol)
   Genes: 1116085.3.1715_56.peg

62. Carboxycelecoxib Glucuronide beta-glucuronidase (CLCXB_C_GLC_GLCAASE)
   Carboxycelecoxib Glucuronide + Water -> Carboxycelecoxib + D-glucuronate + proton  (cytosol)
   Genes: 1116085.3.1715_56.peg

63. Celecoxib Glucuronide beta-glucuronidase (CLCXB_GLC_GLCAASE)
   Celecoxib Glucuronide + Water -> Celecoxib + D-glucuronate  (cytosol)
   Genes: 1116085.3.1715_56.peg

64. Clopidogrel Acyl-Beta-D-Glucuronide beta-glucuronidase (CLOBI_GLC_GLCAASE)
   Clopidogrel Acyl-Beta-D-Glucuronide + Water -> Clopidogrel Carboxylic Acid + D-glucuronate  (cytosol)
   Genes: 1116085.3.1715_56.peg

65. cerivastatin-M1-glucuronide beta-glucuronidase (CVM1GLUC_GLCAASE)
   cerivastatin-M1-glucuronide + Water -> cerivastatin-M1 + D-glucuronate  (cytosol)
   Genes: 1116085.3.1715_56.peg

66. cerivastatin-M23-glucuronide beta-glucuronidase (CVM23GLUC_GLCAASE)
   cerivastatin-M23-glucuronide + Water -> cerivastatin-M23 + D-glucuronate  (cytosol)
   Genes: 1116085.3.1715_56.peg

67. Clonazepam Microbiota nitroreduction, periplasmatic (CZP_NRepp)
   Clonazepam [periplasm] + 3 proton [cytosol] + 3 Nicotinamide adenine dinucleotide phosphate - reduced [cytosol] <-> 7-Aminoclonazepam [periplasm] + 2 Water [cytosol] + 3 Nicotinamide adenine dinucleotide phosphate [cytosol]

68. Deaminated Amiodarone Glucuronide (M14) beta-glucuronidase (DAA_GLC_GLCAASE)
   Deaminated Amiodarone Glucuronide (M14) + Water -> Deaminated Amiodarone (M5) + D-glucuronate  (cytosol)
   Genes: 1116085.3.1715_56.peg

69. Diclofenac Acyl Glucuronide beta-glucuronidase (DCF_GLC_GLCAASE)
   Diclofenac Acyl Glucuronide + Water -> Diclofenac + D-glucuronate + proton  (cytosol)
   Genes: 1116085.3.1715_56.peg

70. Di-N-Desethylamiodarone Glucuronide Conjugate (DDEA_Glc) beta-glucuronidase (DDEA_GLC_GLCAASE)
   Di-N-Desethylamiodarone Glucuronide Conjugate (DDEA_Glc) + Water -> Di-N-Desethylamiodarone (DDEA) + D-glucuronate  (cytosol)
   Genes: 1116085.3.1715_56.peg

71. Desmethylastemozole Glucuronide beta-glucuronidase (DES_ASTZL_GLC_GLCAASE)
   Desmethylastemozole Glucuronide + Water -> Desmethylastemizole + D-glucuronate  (cytosol)
   Genes: 1116085.3.1715_56.peg

72. Digoxin 16-Glucuronide beta-glucuronidase (DIGOXIN_GLC_GLCAASE)
   Digoxin 16-Glucuronide + Water -> Digoxin + D-glucuronate + proton  (cytosol)
   Genes: 1116085.3.1715_56.peg

73. Deleobuvir Glucuronide beta-glucuronidase (DLB_GLC_GLCAASE)
   Deleobuvir Glucuronide + Water -> Deleobuvir + D-glucuronate + 2 proton  (cytosol)
   Genes: 1116085.3.1715_56.peg

74. Donepezil Metabolite M11 beta-glucuronidase (DNPZ_M11_GLCAASE)
   Donepezil Metabolite M11 + Water -> 6-O-Desmethyldonepezil + D-glucuronate  (cytosol)
   Genes: 1116085.3.1715_56.peg

75. Donepezil Metabolite M12 beta-glucuronidase (DNPZ_M12_GLCAASE)
   Donepezil Metabolite M12 + Water -> 5-O-Desmethyl Donepezil + D-glucuronate  (cytosol)
   Genes: 1116085.3.1715_56.peg

76. Donepezil Metabolite M13 beta-glucuronidase (DNPZ_M13_GLCAASE)
   Donepezil Metabolite M13 + Water -> Donepezil Metabolite M9 + D-glucuronate  (cytosol)
   Genes: 1116085.3.1715_56.peg

77. Donepezil Metabolite M14 beta-glucuronidase (DNPZ_M14_GLCAASE)
   Donepezil Metabolite M14 + Water -> Donepezil Metabolite M9 + D-glucuronate  (cytosol)
   Genes: 1116085.3.1715_56.peg

78. Etravarine Dihydroxylated Glucuronide beta-glucuronidase (DOH_ETR_GLC_GLCAASE)
   Etravarine Dihydroxylated Glucuronide + Water -> Etravarine Dihydroxylated (M4, M5, M6) + D-glucuronate + proton  (cytosol)
   Genes: 1116085.3.1715_56.peg

79. Dihydroxyvoriconazole Glucuronide beta-glucuronidase (DOH_VCZ_GLC_GLCAASE)
   Dihydroxyvoriconazole Glucuronide + Water -> Dihydroxyvoriconazole + D-glucuronate + proton  (cytosol)
   Genes: 1116085.3.1715_56.peg

80. Dextrorphan O-Glucuronide beta-glucuronidase (DXO_GLC_GLCAASE)
   Dextrorphan O-Glucuronide + Water -> Dextrorphan + D-glucuronate + proton  (cytosol)
   Genes: 1116085.3.1715_56.peg

81. Efavirenz Glucuronide beta-glucuronidase (EFV_GLC_GLCAASE)
   Efavirenz Glucuronide + Water -> Efavirenz + D-glucuronate + proton  (cytosol)
   Genes: 1116085.3.1715_56.peg

82. Eltrombopag Glucuronide (M2) beta-glucuronidase (ELTR_GLC_GLCAASE)
   Eltrombopag Glucuronide (M2) + Water -> Eltrombopag + D-glucuronate + proton  (cytosol)
   Genes: 1116085.3.1715_56.peg

83. Eltrombopag M4 (Glucuronide Conjugate) beta-glucuronidase (ELTR_M4_GLCAASE)
   Eltrombopag M4 (Glucuronide Conjugate) + Water -> D-glucuronate + proton + Sb_Y (Intermediate Of M4)  (cytosol)
   Genes: 1116085.3.1715_56.peg

84. Estradiol-17-glucuronide beta-glucuronidase (ESTRADIOLGLC_GLCAASE)
   17beta-estradiol 3-glucosiduronic acid + Water -> Estradiol c + D-glucuronate + proton  (cytosol)
   Genes: 1116085.3.1715_56.peg

85. Estriol-16-glucuronide beta-glucuronidase (ESTRIOLGLC_GLCAASE)
   16-Glucuronide-estriol + Water -> Estriol c + D-glucuronate + proton  (cytosol)
   Genes: 1116085.3.1715_56.peg

86. Estrone-3-glucuronide beta-glucuronidase (ESTRONEGLC_GLCAASE)
   estrone 3-glucosiduronic acid + Water -> Estrone cytosol + D-glucuronate + proton  (cytosol)
   Genes: 1116085.3.1715_56.peg

87. Ezetimibe Glucuronide beta-glucuronidase (EZTMB_GLC_GLCAASE)
   Ezetimibe Glucuronide + Water -> Ezetimibe + D-glucuronate  (cytosol)
   Genes: 1116085.3.1715_56.peg

88. Cytosine Deaminase (5-Fluorocytosine) (FCSND)
   5-Fluorocytosine + Water + proton -> 5-Fluorouracil + Ammonium  (cytosol)
   Genes: 1116085.3.420.peg

89. Cytosine Deaminase (5-Fluorocytosine), periplasmatic (FCSNDepp)
   5-Fluorocytosine + Water + proton -> 5-Fluorouracil + Ammonium  (periplasm)

90. fluvstatin-glucuronide beta-glucuronidase (FVSGLUC_GLCAASE)
   fluvstatin-glucuronide + Water -> fluvastatin + D-glucuronate  (cytosol)
   Genes: 1116085.3.1715_56.peg

91. des-isopropyl-dihydro-fluvastatin-tetranor-glucuronide beta-glucuronidase (FVSTETGLU_GLCAASE)
   des-isopropyl-dihydro-fluvastatin-tetranor-glucuronide + Water -> des-isopropyl-dihydro-fluvastatin-tetranor + D-glucuronate  (cytosol)
   Genes: 1116085.3.1715_56.peg

92. Galantamine Glucuronide beta-glucuronidase (GLTMN_GLC_GLCAASE)
   Galantamine Glucuronide + Water -> D-glucuronate + Galantamine  (cytosol)
   Genes: 1116085.3.1715_56.peg

93. Gemfibrozil 1-O-Beta-Glucuronide beta-glucuronidase (GMFL_GLC_GLCAASE)
   Gemfibrozil 1-O-Beta-Glucuronide + Water -> D-glucuronate + Gemfibrozil + proton  (cytosol)
   Genes: 1116085.3.1715_56.peg

94. M3 Glucuronide beta-glucuronidase (GMFL_MIII_GLC_GLCAASE)
   M3 Glucuronide + Water -> D-glucuronate + Gemfibrozil M3 (Benzoic Acid Metabolite) + proton  (cytosol)
   Genes: 1116085.3.1715_56.peg